# Cardiolipin Biosynthesis CL(15:0/16:0/i-19:0/20:0) (SMP0279254)

Organism: Mus musculus
Category: Metabolite Pathway / Metabolic

## Description
Cardiolipin (CL) is an important component of the inner mitochondrial membrane where it constitutes about 20% of the total lipid composition. It is essential for the optimal function of numerous enzymes that are involved in mitochondrial energy metabolism (Wikipedia). Cardiolipin biosynthesis occurs mainly in the mitochondria, but there also exists an alternative synthesis route for CDP-diacylglycerol that takes place in the endoplasmic reticulum. This second route may supplement this pathway. All membrane-localized enzymes are coloured dark green in the image. First, dihydroxyacetone phosphate (or glycerone phosphate) from glycolysis is used by the cytosolic enzyme glycerol-3-phosphate dehydrogenase [NAD(+)] to synthesize sn-glycerol 3-phosphate. Second, the mitochondrial outer membrane enzyme glycerol-3-phosphate acyltransferase esterifies an acyl-group to the sn-1 position of sn-glycerol 3-phosphate to form 1-acyl-sn-glycerol 3-phosphate (lysophosphatidic acid or LPA). Third, the enzyme 1-acyl-sn-glycerol-3-phosphate acyltransferase converts LPA into phosphatidic acid (PA or 1,2-diacyl-sn-glycerol 3-phosphate) by esterifying an acyl-group to the sn-2 position of the glycerol backbone. PA is then transferred to the inner mitochondrial membrane to continue cardiolipin synthesis. Fourth, magnesium-dependent phosphatidate cytidylyltransferase catalyzes the conversion of PA into CDP-diacylglycerol. Fifth, CDP-diacylglycerol--glycerol-3-phosphate 3-phosphatidyltransferase synthesizes phosphatidylglycerophosphate (PGP). Sixth, phosphatidylglycerophosphatase and protein-tyrosine phosphatase dephosphorylates PGP to form phosphatidylglycerol (PG). Last, cardiolipin synthase catalyzes the synthesis of cardiolipin by transferring a phosphatidyl group from a second CDP-diacylglycerol to PG. It requires a divalent metal cation cofactor.

## References
PMID 3027100, PMID 3755721, PMID 3015943, PMID 1721057, PMID 16682971, PMID 16141072